One subsystem of C_beijerinckii_791 (DriesClose/Validation-PaRMMoSaHN), a genome-scale metabolic model of an organism or community that the file does not name: 3 reactions and 1 gene.

1. (R)-Prunasin beta-D-glucohydrolase, EC 3.2.1.118
   H2O + (R)-Prunasin → D-Glucose + Mandelonitrile  (cytosol)
   Genes: HFBJIN_03445
   KEGG R02558; MetaNetX MNXR107577

2. (R)-Prunasin beta-D-glucohydrolase, EC 3.2.1.118
   H2O + (R)-Prunasin → beta-D-Glucose + Mandelonitrile  (cytosol)
   Genes: HFBJIN_03445

3. (R)-Prunasin beta-D-glucohydrolase, EC 3.2.1.118
   H2O + (R)-Prunasin → Mandelonitrile + ALPHA-D-GLUCOSE  (cytosol)
   Genes: HFBJIN_03445

Subsystem: amygdalin and prunasin degradation